AGORA2 Salmonella enterica subsp enterica serovar Schwarzengrund str CVM19633: Transport, periplasmatic (part 5 of 6)
Organism: Salmonella enterica subsp enterica serovar Schwarzengrund str CVM19633
1078 reactions.

reaction | equation | compartment | EC | gene rule | PMID
Mn2+ diffusion extracellular to periplasm | Mn2+ [extracellular space] <=> Mn2+ [periplasm] | several | - | - | -
manganese transport via ABC system, periplasmatic | ATP [cytosol] + H2O [cytosol] + Mn2+ [periplasm] => ADP [cytosol] + H+ [cytosol] + Mn2+ [cytosol] + phosphate [cytosol] | several | - | - | -
manganese transport in via proton symport, periplasmatic | H+ [periplasm] + Mn2+ [periplasm] => H+ [cytosol] + Mn2+ [cytosol] | several | - | - | -
D-Mannitol diffusion extracellular to periplasm | D-Mannitol [extracellular space] <=> D-Mannitol [periplasm] | several | - | - | -
mannitol transport via PEP:Pyr PTS, periplasmatic | D-Mannitol [periplasm] + Phosphoenolpyruvate [cytosol] => D-Mannitol 1-phosphate [cytosol] + Pyruvate [cytosol] | several | - | - | -
Morphine 3-Glucuronide diffusion extracellular to periplasm | Morphine 3-Glucuronide [extracellular space] <=> Morphine 3-Glucuronide [periplasm] | several | - | - | -
Glucuronate transport in via proton symport Morphine 3-Glucuronide, periplasmatic | H+ [periplasm] + Morphine 3-Glucuronide [periplasm] => H+ [cytosol] + Morphine 3-Glucuronide [cytosol] | several | - | - | -
Morphine 6-Glucuronide diffusion extracellular to periplasm | Morphine 6-Glucuronide [extracellular space] <=> Morphine 6-Glucuronide [periplasm] | several | - | - | -
Glucuronate transport in via proton symport Morphine 6-Glucuronide, periplasmatic | H+ [periplasm] + Morphine 6-Glucuronide [periplasm] => H+ [cytosol] + Morphine 6-Glucuronide [cytosol] | several | - | - | -
beta-glucuronidase reaction product export Morphine, periplasmatic | Morphine [cytosol] => Morphine [periplasm] | several | - | - | -
Morphine diffusion extracellular to periplasm | Morphine [extracellular space] <=> Morphine [periplasm] | several | - | - | -
Metronidazole Beta-D-Glucuronide diffusion extracellular to periplasm | Metronidazole Beta-D-Glucuronide [extracellular space] <=> Metronidazole Beta-D-Glucuronide [periplasm] | several | - | - | -
Glucuronate transport in via proton symport Metronidazole Beta-D-Glucuronide, periplasmatic | H+ [periplasm] + Metronidazole Beta-D-Glucuronide [periplasm] => H+ [cytosol] + Metronidazole Beta-D-Glucuronide [cytosol] | several | - | - | -
beta-glucuronidase reaction product export Metronidazole, periplasmatic | Metronidazole [cytosol] => Metronidazole [periplasm] | several | - | - | -
Metronidazole diffusion extracellular to periplasm | Metronidazole [extracellular space] <=> Metronidazole [periplasm] | several | - | - | -
Sodium diffusion extracellular to periplasm | Sodium [extracellular space] <=> Sodium [periplasm] | several | - | - | -
sodium transport out via proton antiport, periplasmatic | H+ [periplasm] + Sodium [cytosol] => H+ [cytosol] + Sodium [periplasm] | several | - | - | -
Transport of Ammonium ion, periplasmatic | Ammonium [periplasm] <=> Ammonium [cytosol] | several | - | - | -
Ammonium diffusion extracellular to periplasm | Ammonium [extracellular space] <=> Ammonium [periplasm] | several | - | - | -
nickel diffusion extracellular to periplasm | nickel [extracellular space] <=> nickel [periplasm] | several | - | - | -
nickel transport via ABC system, periplasmatic | ATP [cytosol] + H2O [cytosol] + nickel [periplasm] => ADP [cytosol] + H+ [cytosol] + nickel [cytosol] + phosphate [cytosol] | several | - | - | -
NMN diffusion extracellular to periplasm | NMN [extracellular space] <=> NMN [periplasm] | several | - | - | -
NMN permease, periplasmatic | NMN [periplasm] => NMN [cytosol] | several | - | - | -
Nitrite diffusion extracellular to periplasm | Nitrite [extracellular space] <=> Nitrite [periplasm] | several | - | - | -
nitrite transport in via proton symport, irreversible, periplasmatic | H+ [periplasm] + Nitrite [periplasm] => H+ [cytosol] + Nitrite [cytosol] | several | - | - | -
nitrate transport in via nitrite antiport, periplasmatic | Nitrite [cytosol] + Nitrate [periplasm] => Nitrite [periplasm] + Nitrate [cytosol] | several | - | - | -
Nitrate diffusion extracellular to periplasm | Nitrate [extracellular space] <=> Nitrate [periplasm] | several | - | - | -
nitrate transport in via proton symport, periplasmatic | H+ [periplasm] + Nitrate [periplasm] => H+ [cytosol] + Nitrate [cytosol] | several | - | - | -
Nisoldipine (M5) Glucuronide diffusion extracellular to periplasm | Nisoldipine (M5) Glucuronide [extracellular space] <=> Nisoldipine (M5) Glucuronide [periplasm] | several | - | - | -
Glucuronate transport in via proton symport Nisoldipine (M5) Glucuronide, periplasmatic | H+ [periplasm] + Nisoldipine (M5) Glucuronide [periplasm] => H+ [cytosol] + Nisoldipine (M5) Glucuronide [cytosol] | several | - | - | -
beta-glucuronidase reaction product export Nisoldipine (M5), periplasmatic | Nisoldipine (M5) [cytosol] => Nisoldipine (M5) [periplasm] | several | - | - | -
Nisoldipine (M5) diffusion extracellular to periplasm | Nisoldipine (M5) [extracellular space] <=> Nisoldipine (M5) [periplasm] | several | - | - | -
Norverapamil Glucuronide diffusion extracellular to periplasm | Norverapamil Glucuronide [extracellular space] <=> Norverapamil Glucuronide [periplasm] | several | - | - | -
Glucuronate transport in via proton symport Norverapamil Glucuronide, periplasmatic | H+ [periplasm] + Norverapamil Glucuronide [periplasm] => H+ [cytosol] + Norverapamil Glucuronide [cytosol] | several | - | - | -
Norverapamil diffusion extracellular to periplasm | Norverapamil [extracellular space] <=> Norverapamil [periplasm] | several | - | - | -
N-Hydroxylated Phenacetin Glucuronide diffusion extracellular to periplasm | N-Hydroxylated Phenacetin Glucuronide [extracellular space] <=> N-Hydroxylated Phenacetin Glucuronide [periplasm] | several | - | - | -
Glucuronate transport in via proton symport N-Hydroxylated Phenacetin Glucuronide, periplasmatic | N-Hydroxylated Phenacetin Glucuronide [periplasm] + H+ [periplasm] => N-Hydroxylated Phenacetin Glucuronide [cytosol] + H+ [cytosol] | several | - | - | -
beta-glucuronidase reaction product export N-Hydroxylated Phenacetin, periplasmatic | N-Hydroxylated Phenacetin [cytosol] => N-Hydroxylated Phenacetin [periplasm] | several | - | - | -
N-Hydroxylated Phenacetin diffusion extracellular to periplasm | N-Hydroxylated Phenacetin [extracellular space] <=> N-Hydroxylated Phenacetin [periplasm] | several | - | - | -
O2 transport in via diffusion, periplasmatic | O2 [periplasm] => O2 [cytosol] | several | - | - | -
O2 diffusion extracellular to periplasm | O2 [extracellular space] <=> O2 [periplasm] | several | - | - | -
Oxaloacetate diffusion extracellular to periplasm | Oxaloacetate [extracellular space] <=> Oxaloacetate [periplasm] | several | 5.3.2.2 | - | -
Oxaloacetate transport in via proton symport reversible, periplasmatic | H+ [periplasm] + Oxaloacetate [periplasm] <=> H+ [cytosol] + Oxaloacetate [cytosol] | several | - | - | -
octadecanoate (n-C18:0) diffusion extracellular to periplasm | octadecanoate (n-C18:0) [extracellular space] <=> octadecanoate (n-C18:0) [periplasm] | several | - | - | -
Octadecanoate transport via proton symport, periplasmatic | H+ [periplasm] + octadecanoate (n-C18:0) [periplasm] => H+ [cytosol] + octadecanoate (n-C18:0) [cytosol] | several | - | - | -
O-Desmethylepigalantamine Glucuronide diffusion extracellular to periplasm | O-Desmethylepigalantamine Glucuronide [extracellular space] <=> O-Desmethylepigalantamine Glucuronide [periplasm] | several | - | - | -
Glucuronate transport in via proton symport O-Desmethylepigalantamine Glucuronide, periplasmatic | H+ [periplasm] + O-Desmethylepigalantamine Glucuronide [periplasm] => H+ [cytosol] + O-Desmethylepigalantamine Glucuronide [cytosol] | several | - | - | -
beta-glucuronidase reaction product export O-Desmethylepigalantamine, periplasmatic | O-Desmethylepigalantamine [cytosol] => O-Desmethylepigalantamine [periplasm] | several | - | - | -
O-Desmethylepigalantamine diffusion extracellular to periplasm | O-Desmethylepigalantamine [extracellular space] <=> O-Desmethylepigalantamine [periplasm] | several | - | - | -
O-Desmethylgalantamine Glucuronide diffusion extracellular to periplasm | O-Desmethylgalantamine Glucuronide [extracellular space] <=> O-Desmethylgalantamine Glucuronide [periplasm] | several | - | - | -
Glucuronate transport in via proton symport O-Desmethylgalantamine Glucuronide, periplasmatic | H+ [periplasm] + O-Desmethylgalantamine Glucuronide [periplasm] => H+ [cytosol] + O-Desmethylgalantamine Glucuronide [cytosol] | several | - | - | -
beta-glucuronidase reaction product export O-Desmethylgalantamine, periplasmatic | O-Desmethylgalantamine [cytosol] => O-Desmethylgalantamine [periplasm] | several | - | - | -
O-Desmethylgalantamine diffusion extracellular to periplasm | O-Desmethylgalantamine [extracellular space] <=> O-Desmethylgalantamine [periplasm] | several | - | - | -
Etravarine Monohydroxylated Glucuronide (M7) diffusion extracellular to periplasm | Etravarine Monohydroxylated Glucuronide (M7) [extracellular space] <=> Etravarine Monohydroxylated Glucuronide (M7) [periplasm] | several | - | - | -
Glucuronate transport in via proton symport Etravarine Monohydroxylated Glucuronide (M7), periplasmatic | H+ [periplasm] + Etravarine Monohydroxylated Glucuronide (M7) [periplasm] => H+ [cytosol] + Etravarine Monohydroxylated Glucuronide (M7) [cytosol] | several | - | - | -
beta-glucuronidase reaction product export Etravarine Monohydroxylated (M1  M2  M3), periplasmatic | Etravarine Monohydroxylated (M1, M2, M3) [cytosol] => Etravarine Monohydroxylated (M1, M2, M3) [periplasm] | several | - | - | -
Etravarine Monohydroxylated (M1, M2, M3) diffusion extracellular to periplasm | Etravarine Monohydroxylated (M1, M2, M3) [extracellular space] <=> Etravarine Monohydroxylated (M1, M2, M3) [periplasm] | several | - | - | -
Phenobarbital O-Glucuronide diffusion extracellular to periplasm | Phenobarbital O-Glucuronide [extracellular space] <=> Phenobarbital O-Glucuronide [periplasm] | several | - | - | -
Glucuronate transport in via proton symport Phenobarbital O-Glucuronide, periplasmatic | H+ [periplasm] + Phenobarbital O-Glucuronide [periplasm] => H+ [cytosol] + Phenobarbital O-Glucuronide [cytosol] | several | - | - | -
beta-glucuronidase reaction product export P-Hydroxyphenobarbital, periplasmatic | P-Hydroxyphenobarbital [cytosol] => P-Hydroxyphenobarbital [periplasm] | several | - | - | -
P-Hydroxyphenobarbital diffusion extracellular to periplasm | P-Hydroxyphenobarbital [extracellular space] <=> P-Hydroxyphenobarbital [periplasm] | several | - | - | -
Oxalate secretion by diffusion, periplasmatic | oxalate(2-) [cytosol] => oxalate(2-) [periplasm] | several | - | - | -
oxalate(2-) diffusion extracellular to periplasm | oxalate(2-) [extracellular space] <=> oxalate(2-) [periplasm] | several | - | - | -
Lead diffusion extracellular to periplasm | Lead [extracellular space] <=> Lead [periplasm] | several | - | - | -
Lead (Pb+2) ABC transporter, periplasmatic | ATP [cytosol] + H2O [cytosol] + Lead [cytosol] => ADP [cytosol] + H+ [cytosol] + Lead [periplasm] + phosphate [cytosol] | several | - | - | -
p-Cresol diffusion extracellular to periplasm | p-Cresol [extracellular space] <=> p-Cresol [periplasm] | several | - | - | -
p-cresol transport via proton symport, periplasmatic | H+ [periplasm] + p-Cresol [periplasm] <=> H+ [cytosol] + p-Cresol [cytosol] | several | - | - | -
Protoheme diffusion extracellular to periplasm | Protoheme [extracellular space] <=> Protoheme [periplasm] | several | - | - | -
Heme transport via ABC system, periplasmatic | ATP [cytosol] + H2O [cytosol] + Protoheme [periplasm] => ADP [cytosol] + H+ [cytosol] + Protoheme [cytosol] + phosphate [cytosol] | several | - | - | -
L-phenylalanine diffusion extracellular to periplasm | L-phenylalanine [extracellular space] <=> L-phenylalanine [periplasm] | several | - | - | -
L-phenylalanine transport via proton symport, periplasmatic | H+ [periplasm] + L-phenylalanine [periplasm] => H+ [cytosol] + L-phenylalanine [cytosol] | several | - | - | -
Transport of L-Phenylalanine  via Diffusion, periplasmatic | L-phenylalanine [periplasm] <=> L-phenylalanine [cytosol] | several | - | - | -
3-(3-Hydroxyphenyl)Propionate Glucuronide diffusion extracellular to periplasm | 3-(3-Hydroxyphenyl)Propionate Glucuronide [extracellular space] <=> 3-(3-Hydroxyphenyl)Propionate Glucuronide [periplasm] | several | - | - | -
Glucuronate transport in via proton symport 3-(3-Hydroxyphenyl)Propionate Glucuronide, periplasmatic | H+ [periplasm] + 3-(3-Hydroxyphenyl)Propionate Glucuronide [periplasm] => H+ [cytosol] + 3-(3-Hydroxyphenyl)Propionate Glucuronide [cytosol] | several | - | - | -
beta-glucuronidase reaction product export 3-(3-hydroxyphenyl)propionate, periplasmatic | p-hydroxyphenylpropionic acid [cytosol] => p-hydroxyphenylpropionic acid [periplasm] | several | - | - | -
p-hydroxyphenylpropionic acid diffusion extracellular to periplasm | p-hydroxyphenylpropionic acid [extracellular space] <=> p-hydroxyphenylpropionic acid [periplasm] | several | - | - | -
Phenacetin Glucuronide diffusion extracellular to periplasm | Phenacetin Glucuronide [extracellular space] <=> Phenacetin Glucuronide [periplasm] | several | - | - | -
Glucuronate transport in via proton symport Phenacetin Glucuronide, periplasmatic | H+ [periplasm] + Phenacetin Glucuronide [periplasm] => H+ [cytosol] + Phenacetin Glucuronide [cytosol] | several | - | - | -
Pimelate diffusion extracellular to periplasm | Pimelate [extracellular space] <=> Pimelate [periplasm] | several | - | - | -
pimelate transport via diffusion, reversible, periplasmatic | Pimelate [periplasm] <=> Pimelate [cytosol] | several | - | - | -
phosphate transport via ABC system, periplasmatic | ATP [cytosol] + H2O [cytosol] + phosphate [periplasm] => ADP [cytosol] + H+ [cytosol] + 2 phosphate [cytosol] | several | - | - | -
PIt6b irreversible, periplasmatic | H+ [periplasm] + phosphate [periplasm] => H+ [cytosol] + phosphate [cytosol] | several | - | - | -
PIt7ir, periplasmatic | 3 Sodium [periplasm] + phosphate [periplasm] => 3 Sodium [cytosol] + phosphate [cytosol] | several | - | - | -
hydrogenphosphate diffusion extracellular to periplasm | phosphate [extracellular space] <=> phosphate [periplasm] | several | - | - | -
(R)-Pantothenate diffusion extracellular to periplasm | (R)-Pantothenate [extracellular space] <=> (R)-Pantothenate [periplasm] | several | - | - | -
Pantothenate sodium symporter, periplasmatic | Sodium [periplasm] + (R)-Pantothenate [periplasm] => Sodium [cytosol] + (R)-Pantothenate [cytosol] | several | - | - | -
Propionate transport via proton symport reversible, periplasmatic | H+ [cytosol] + Propionate [cytosol] <=> H+ [periplasm] + Propionate [periplasm] | several | - | - | -
propionate diffusion extracellular to periplasm | Propionate [extracellular space] <=> Propionate [periplasm] | several | - | - | -
Diphosphate exporter, periplasmatic | Diphosphate [cytosol] => Diphosphate [periplasm] | several | - | - | -
Diphosphate diffusion extracellular to periplasm | Diphosphate [extracellular space] <=> Diphosphate [periplasm] | several | - | - | -
Phenylpropanoate diffusion extracellular to periplasm | Phenylpropanoate [extracellular space] <=> Phenylpropanoate [periplasm] | several | - | - | -
3-phenylpropionate transport via proton symport, reversible, periplasmatic | H+ [periplasm] + Phenylpropanoate [periplasm] <=> H+ [cytosol] + Phenylpropanoate [cytosol] | several | - | - | -
Probenecid Acyl Beta-D-Glucuronide diffusion extracellular to periplasm | Probenecid Acyl Beta-D-Glucuronide [extracellular space] <=> Probenecid Acyl Beta-D-Glucuronide [periplasm] | several | - | - | -
Glucuronate transport in via proton symport Probenecid Acyl Beta-D-Glucuronide, periplasmatic | H+ [periplasm] + Probenecid Acyl Beta-D-Glucuronide [periplasm] => H+ [cytosol] + Probenecid Acyl Beta-D-Glucuronide [cytosol] | several | - | - | -
beta-glucuronidase reaction product export Probenecid, periplasmatic | Probenecid [cytosol] => Probenecid [periplasm] | several | - | - | -
Probenecid diffusion extracellular to periplasm | Probenecid [extracellular space] <=> Probenecid [periplasm] | several | - | - | -
Prontosil Glucuronide diffusion extracellular to periplasm | Prontosil Glucuronide [extracellular space] <=> Prontosil Glucuronide [periplasm] | several | - | - | -
Glucuronate transport in via proton symport Prontosil Glucuronide, periplasmatic | H+ [periplasm] + Prontosil Glucuronide [periplasm] => H+ [cytosol] + Prontosil Glucuronide [cytosol] | several | - | - | -
beta-glucuronidase reaction product export Prontosil, periplasmatic | Prontosil [cytosol] => Prontosil [periplasm] | several | - | - | -
Prontosil diffusion extracellular to periplasm | Prontosil [extracellular space] <=> Prontosil [periplasm] | several | - | - | -
Propranolol Glucuronide diffusion extracellular to periplasm | Propranolol Glucuronide [extracellular space] <=> Propranolol Glucuronide [periplasm] | several | - | - | -
Glucuronate transport in via proton symport Propranolol Glucuronide, periplasmatic | H+ [periplasm] + Propranolol Glucuronide [periplasm] => H+ [cytosol] + Propranolol Glucuronide [cytosol] | several | - | - | -
beta-glucuronidase reaction product export Propranolol, periplasmatic | Propranolol [cytosol] => Propranolol [periplasm] | several | - | - | -
Propranolol diffusion extracellular to periplasm | Propranolol [extracellular space] <=> Propranolol [periplasm] | several | - | - | -
L-proline diffusion extracellular to periplasm | L-proline [extracellular space] <=> L-proline [periplasm] | several | - | - | -
Transport of Proline via Pat4, periplasmatic | L-proline [periplasm] <=> L-proline [cytosol] | several | - | - | -
L-proline transport via ABC system, periplasmatic | ATP [cytosol] + H2O [cytosol] + L-proline [periplasm] => ADP [cytosol] + H+ [cytosol] + phosphate [cytosol] + L-proline [cytosol] | several | - | - | -
L proline transport in via proton symport, periplasmatic | H+ [periplasm] + L-proline [periplasm] => H+ [cytosol] + L-proline [cytosol] | several | - | - | -
Na+/Proline-L Symporter, periplasmatic | Sodium [periplasm] + L-proline [periplasm] => Sodium [cytosol] + L-proline [cytosol] | several | - | - | -
Paroxetine Mii Glucuronide diffusion extracellular to periplasm | Paroxetine Mii Glucuronide [extracellular space] <=> Paroxetine Mii Glucuronide [periplasm] | several | - | - | -
Glucuronate transport in via proton symport Paroxetine Mii Glucuronide, periplasmatic | H+ [periplasm] + Paroxetine Mii Glucuronide [periplasm] => H+ [cytosol] + Paroxetine Mii Glucuronide [cytosol] | several | - | - | -
beta-glucuronidase reaction product export Paroxetine Mii, periplasmatic | Paroxetine Mii [cytosol] => Paroxetine Mii [periplasm] | several | - | - | -
Paroxetine Mii diffusion extracellular to periplasm | Paroxetine Mii [extracellular space] <=> Paroxetine Mii [periplasm] | several | - | - | -
Paroxetine Mi Glucuronide diffusion extracellular to periplasm | Paroxetine Mi Glucuronide [extracellular space] <=> Paroxetine Mi Glucuronide [periplasm] | several | - | - | -
Glucuronate transport in via proton symport Paroxetine Mi Glucuronide, periplasmatic | H+ [periplasm] + Paroxetine Mi Glucuronide [periplasm] => H+ [cytosol] + Paroxetine Mi Glucuronide [cytosol] | several | - | - | -
beta-glucuronidase reaction product export Paroxetine Mi, periplasmatic | Paroxetine Mi [cytosol] => Paroxetine Mi [periplasm] | several | - | - | -
Paroxetine Mi diffusion extracellular to periplasm | Paroxetine Mi [extracellular space] <=> Paroxetine Mi [periplasm] | several | - | - | -
Putrescine diffusion extracellular to periplasm | Putrescine [extracellular space] <=> Putrescine [periplasm] | several | - | - | -
Putrescine-ABC transport, periplasmatic | ATP [cytosol] + H2O [cytosol] + Putrescine [periplasm] => ADP [cytosol] + H+ [cytosol] + phosphate [cytosol] + Putrescine [cytosol] | several | 3.6.3.31 | - | -
putrescine transport in via proton symport, periplasmatic | H+ [periplasm] + Putrescine [periplasm] => H+ [cytosol] + Putrescine [cytosol] | several | - | - | -
pitavastatin-glucuronide diffusion extracellular to periplasm | pitavastatin-glucuronide [extracellular space] <=> pitavastatin-glucuronide [periplasm] | several | - | - | -
Glucuronate transport in via proton symport pitavastatin-glucuronide, periplasmatic | H+ [periplasm] + pitavastatin-glucuronide [periplasm] => H+ [cytosol] + pitavastatin-glucuronide [cytosol] | several | - | - | -
beta-glucuronidase reaction product export pitavastatin, periplasmatic | pitavastatin [cytosol] => pitavastatin [periplasm] | several | - | - | -
pitavastatin diffusion extracellular to periplasm | pitavastatin [extracellular space] <=> pitavastatin [periplasm] | several | - | - | -
pravastatin glucuronide diffusion extracellular to periplasm | pravastatin glucuronide [extracellular space] <=> pravastatin glucuronide [periplasm] | several | - | - | -
Glucuronate transport in via proton symport pravastatin glucuronide, periplasmatic | H+ [periplasm] + pravastatin glucuronide [periplasm] => H+ [cytosol] + pravastatin glucuronide [cytosol] | several | - | - | -
beta-glucuronidase reaction product export pravastatin, periplasmatic | pravastatin [cytosol] => pravastatin [periplasm] | several | - | - | -
pravastatin diffusion extracellular to periplasm | pravastatin [extracellular space] <=> pravastatin [periplasm] | several | - | - | -
pyruvate diffusion extracellular to periplasm | Pyruvate [extracellular space] <=> Pyruvate [periplasm] | several | - | - | -
Lactam N-Glucuronide Of R406 diffusion extracellular to periplasm | Lactam N-Glucuronide Of R406 [extracellular space] <=> Lactam N-Glucuronide Of R406 [periplasm] | several | - | - | -
Glucuronate transport in via proton symport Lactam N-Glucuronide Of R406, periplasmatic | H+ [periplasm] + Lactam N-Glucuronide Of R406 [periplasm] => H+ [cytosol] + Lactam N-Glucuronide Of R406 [cytosol] | several | - | - | -
beta-glucuronidase reaction product export R406, periplasmatic | R406 [cytosol] => R406 [periplasm] | several | - | - | -
R406 diffusion extracellular to periplasm | R406 [extracellular space] <=> R406 [periplasm] | several | - | - | -
Glucuronide R529 diffusion extracellular to periplasm | Glucuronide R529 [extracellular space] <=> Glucuronide R529 [periplasm] | several | - | - | -
Glucuronate transport in via proton symport Glucuronide R529, periplasmatic | H+ [periplasm] + Glucuronide R529 [periplasm] => H+ [cytosol] + Glucuronide R529 [cytosol] | several | - | - | -
beta-glucuronidase reaction product export R529, periplasmatic | R529 [cytosol] => R529 [periplasm] | several | - | - | -
R529 diffusion extracellular to periplasm | R529 [extracellular space] <=> R529 [periplasm] | several | - | - | -
regorafenib-N-?î?Ö-glucuronide diffusion extracellular to periplasm | regorafenib-N-ß-glucuronide [extracellular space] <=> regorafenib-N-ß-glucuronide [periplasm] | several | - | - | -
Glucuronate transport in via proton symport regorafenib-glucuronide, periplasmatic | H+ [periplasm] + regorafenib-N-ß-glucuronide [periplasm] => H+ [cytosol] + regorafenib-N-ß-glucuronide [cytosol] | several | - | - | -
beta-glucuronidase reaction product export regorafenib, periplasmatic | Regorafenib [cytosol] => Regorafenib [periplasm] | several | - | - | -
Regorafenib diffusion extracellular to periplasm | Regorafenib [extracellular space] <=> Regorafenib [periplasm] | several | - | - | -
Repaglinide Acyl-Beta-D-Glucuronide diffusion extracellular to periplasm | Repaglinide Acyl-Beta-D-Glucuronide [extracellular space] <=> Repaglinide Acyl-Beta-D-Glucuronide [periplasm] | several | - | - | -
Glucuronate transport in via proton symport Repaglinide Acyl-Beta-D-Glucuronide, periplasmatic | H+ [periplasm] + Repaglinide Acyl-Beta-D-Glucuronide [periplasm] => H+ [cytosol] + Repaglinide Acyl-Beta-D-Glucuronide [cytosol] | several | - | - | -
beta-glucuronidase reaction product export Repaglinide, periplasmatic | Repaglinide [cytosol] => Repaglinide [periplasm] | several | - | - | -
Repaglinide diffusion extracellular to periplasm | Repaglinide [extracellular space] <=> Repaglinide [periplasm] | several | - | - | -
D-ribose diffusion extracellular to periplasm | D-ribose [extracellular space] <=> D-ribose [periplasm] | several | - | - | -
D-ribose transport via ABC system, periplasmatic | ATP [cytosol] + H2O [cytosol] + D-ribose [periplasm] => ADP [cytosol] + H+ [cytosol] + phosphate [cytosol] + D-ribose [cytosol] | several | 3.6.3.17 | - | -
D-ribose transport out via ABC system, periplasmatic | ATP [cytosol] + H2O [cytosol] + D-ribose [cytosol] => ADP [cytosol] + H+ [cytosol] + phosphate [cytosol] + D-ribose [periplasm] | several | - | - | -
L-Rhamnose diffusion extracellular to periplasm | L-Rhamnose [extracellular space] <=> L-Rhamnose [periplasm] | several | - | - | -
L-rhamnose transport via proton symport, periplasmatic | H+ [periplasm] + L-Rhamnose [periplasm] <=> H+ [cytosol] + L-Rhamnose [cytosol] | several | - | - | -
SKF 104557 Carbamyl Glucuronide diffusion extracellular to periplasm | SKF 104557 Carbamyl Glucuronide [extracellular space] <=> SKF 104557 Carbamyl Glucuronide [periplasm] | several | - | - | -
Glucuronate transport in via proton symport SKF 104557 Carbamyl Glucuronide, periplasmatic | H+ [periplasm] + SKF 104557 Carbamyl Glucuronide [periplasm] => H+ [cytosol] + SKF 104557 Carbamyl Glucuronide [cytosol] | several | - | - | -
beta-glucuronidase reaction product export SKF 104557  (N-Despropyl Ropinirole), periplasmatic | SKF 104557 (N-Despropyl Ropinirole) [cytosol] => SKF 104557 (N-Despropyl Ropinirole) [periplasm] | several | - | - | -
SKF 104557  (N-Despropyl Ropinirole) diffusion extracellular to periplasm | SKF 104557 (N-Despropyl Ropinirole) [extracellular space] <=> SKF 104557 (N-Despropyl Ropinirole) [periplasm] | several | - | - | -
SKF 96990 Glucuronide diffusion extracellular to periplasm | SKF 96990 Glucuronide [extracellular space] <=> SKF 96990 Glucuronide [periplasm] | several | - | - | -
Glucuronate transport in via proton symport SKF 96990 Glucuronide, periplasmatic | H+ [periplasm] + SKF 96990 Glucuronide [periplasm] => H+ [cytosol] + SKF 96990 Glucuronide [cytosol] | several | - | - | -
beta-glucuronidase reaction product export SKF 96990, periplasmatic | SKF 96990 [cytosol] => SKF 96990 [periplasm] | several | - | - | -
SKF 96990 diffusion extracellular to periplasm | SKF 96990 [extracellular space] <=> SKF 96990 [periplasm] | several | - | - | -
SKF 89124 Glucuronide diffusion extracellular to periplasm | SKF 89124 Glucuronide [extracellular space] <=> SKF 89124 Glucuronide [periplasm] | several | - | - | -
Glucuronate transport in via proton symport SKF 89124 Glucuronide, periplasmatic | H+ [periplasm] + SKF 89124 Glucuronide [periplasm] => H+ [cytosol] + SKF 89124 Glucuronide [cytosol] | several | - | - | -
beta-glucuronidase reaction product export Hydroxy Ropinirole, periplasmatic | Hydroxy Ropinirole [cytosol] => Hydroxy Ropinirole [periplasm] | several | - | - | -
Hydroxy Ropinirole diffusion extracellular to periplasm | Hydroxy Ropinirole [extracellular space] <=> Hydroxy Ropinirole [periplasm] | several | - | - | -
rosuvastatin-glucuronide diffusion extracellular to periplasm | rosuvastatin-glucuronide [extracellular space] <=> rosuvastatin-glucuronide [periplasm] | several | - | - | -
Glucuronate transport in via proton symport rosuvastatin-glucuronide, periplasmatic | H+ [periplasm] + rosuvastatin-glucuronide [periplasm] => H+ [cytosol] + rosuvastatin-glucuronide [cytosol] | several | - | - | -
beta-glucuronidase reaction product export rosuvastatin, periplasmatic | rosuvastatin [cytosol] => rosuvastatin [periplasm] | several | - | - | -
rosuvastatin diffusion extracellular to periplasm | rosuvastatin [extracellular space] <=> rosuvastatin [periplasm] | several | - | - | -
R-6-Hydroxywarfarin Glucuronate diffusion extracellular to periplasm | R-6-Hydroxywarfarin Glucuronate [extracellular space] <=> R-6-Hydroxywarfarin Glucuronate [periplasm] | several | - | - | -
Glucuronate transport in via proton symport R-6-Hydroxywarfarin Glucuronate, periplasmatic | R-6-Hydroxywarfarin Glucuronate [periplasm] + H+ [periplasm] => R-6-Hydroxywarfarin Glucuronate [cytosol] + H+ [cytosol] | several | - | - | -
beta-glucuronidase reaction product export R-6-Hydroxywarfarin, periplasmatic | R-6-Hydroxywarfarin [cytosol] => R-6-Hydroxywarfarin [periplasm] | several | - | - | -
R-6-Hydroxywarfarin diffusion extracellular to periplasm | R-6-Hydroxywarfarin [extracellular space] <=> R-6-Hydroxywarfarin [periplasm] | several | - | - | -
R-7-Hydroxy Warfarin Glucuronate diffusion extracellular to periplasm | R-7-Hydroxy Warfarin Glucuronate [extracellular space] <=> R-7-Hydroxy Warfarin Glucuronate [periplasm] | several | - | - | -
Glucuronate transport in via proton symport R-7-Hydroxy Warfarin Glucuronate, periplasmatic | R-7-Hydroxy Warfarin Glucuronate [periplasm] + H+ [periplasm] => R-7-Hydroxy Warfarin Glucuronate [cytosol] + H+ [cytosol] | several | - | - | -
beta-glucuronidase reaction product export R-7-Hydroxywarfarin, periplasmatic | R-7-Hydroxywarfarin [cytosol] => R-7-Hydroxywarfarin [periplasm] | several | - | - | -
R-7-Hydroxywarfarin diffusion extracellular to periplasm | R-7-Hydroxywarfarin [extracellular space] <=> R-7-Hydroxywarfarin [periplasm] | several | - | - | -
R-8-Hydroxywarfarin Glucuronate diffusion extracellular to periplasm | R-8-Hydroxywarfarin Glucuronate [extracellular space] <=> R-8-Hydroxywarfarin Glucuronate [periplasm] | several | - | - | -
Glucuronate transport in via proton symport R-8-Hydroxywarfarin Glucuronate, periplasmatic | R-8-Hydroxywarfarin Glucuronate [periplasm] + H+ [periplasm] => R-8-Hydroxywarfarin Glucuronate [cytosol] + H+ [cytosol] | several | - | - | -
beta-glucuronidase reaction product export R-8-Hydroxywarfarin, periplasmatic | R-8-Hydroxywarfarin [cytosol] => R-8-Hydroxywarfarin [periplasm] | several | - | - | -
R-8-Hydroxywarfarin diffusion extracellular to periplasm | R-8-Hydroxywarfarin [extracellular space] <=> R-8-Hydroxywarfarin [periplasm] | several | - | - | -
Salicin diffusion extracellular to periplasm | Salicin [extracellular space] <=> Salicin [periplasm] | several | - | - | -
salicin transport via PEP:Pyr PTS, periplasmatic | Phosphoenolpyruvate [cytosol] + Salicin [periplasm] => Pyruvate [cytosol] + Salicin 6-phosphate [cytosol] | several | - | - | -
D-glucitol diffusion extracellular to periplasm | D-glucitol [extracellular space] <=> D-glucitol [periplasm] | several | - | - | -
D sorbitol transport via PEPPyr PTS, periplasmatic | Phosphoenolpyruvate [cytosol] + D-glucitol [periplasm] => Pyruvate [cytosol] + D-Sorbitol 6-phosphate [cytosol] | several | - | - | -
D sorbitol transport in via proton symport, periplasmatic | H+ [periplasm] + D-glucitol [periplasm] <=> H+ [cytosol] + D-glucitol [cytosol] | several | - | - | -
beta-glucuronidase reaction product export Sb-611855 (Intermediate Of M3), periplasmatic | Sb-611855 (Intermediate Of M3) [cytosol] => Sb-611855 (Intermediate Of M3) [periplasm] | several | - | - | -
Sb-611855 (Intermediate Of M3) diffusion extracellular to periplasm | Sb-611855 (Intermediate Of M3) [extracellular space] <=> Sb-611855 (Intermediate Of M3) [periplasm] | several | - | - | -
beta-glucuronidase reaction product export Sb_Y (Intermediate Of M4), periplasmatic | Sb_Y (Intermediate Of M4) [cytosol] => Sb_Y (Intermediate Of M4) [periplasm] | several | - | - | -
Sb_Y (Intermediate Of M4) diffusion extracellular to periplasm | Sb_Y (Intermediate Of M4) [extracellular space] <=> Sb_Y (Intermediate Of M4) [periplasm] | several | - | - | -
SCH 488128 diffusion extracellular to periplasm | SCH 488128 [extracellular space] <=> SCH 488128 [periplasm] | several | - | - | -
Glucuronate transport in via proton symport SCH 488128, periplasmatic | H+ [periplasm] + SCH 488128 [periplasm] => H+ [cytosol] + SCH 488128 [cytosol] | several | - | - | -
SCH 57871 Glucuronide diffusion extracellular to periplasm | SCH 57871 Glucuronide [extracellular space] <=> SCH 57871 Glucuronide [periplasm] | several | - | - | -
Glucuronate transport in via proton symport SCH 57871 Glucuronide, periplasmatic | H+ [periplasm] + SCH 57871 Glucuronide [periplasm] => H+ [cytosol] + SCH 57871 Glucuronide [cytosol] | several | - | - | -